One subsystem of AGORA 1.03 Enterococcus faecalis OG1RF, ATCC 47077, a genome-scale metabolic model of Enterococcus faecalis OG1RF, ATCC 47077: 3 reactions.

reaction | equation | compartment | EC | gene rule | PMID
Beta-2-1 fructan degradation, extracellular | 2 H2O + Kestose (2 fru, 1 glc inulin-type fructo-oligosaccharide) -> 2 D-Fructose + D-glucose | extracellular space | - | - | -
Beta-2-1 fructan degradation, extracellular | 4 H2O + Kestopentaose (4 fru, 1 glc inulin-type fructo-oligosaccharide) -> 4 D-Fructose + D-glucose | extracellular space | - | - | -
Beta-2-1 fructan degradation, extracellular | 3 H2O + Kestotetraose (3 fru, 1 glc inulin-type fructo-oligosaccharide) -> 3 D-Fructose + D-glucose | extracellular space | - | - | -

Subsystem: Plant polysaccharide degradation